# Nicotinate and nicotinamide metabolism - Ralstonia pseudosolanacearum FQY_4
KEGG pathway rse00760
Organism: Ralstonia pseudosolanacearum FQY_4 (Prokaryotes > Bacteria > Betaproteobacteria > Ralstonia)
The steps and any description are KEGG's general ones. This genome's genes are matched to them by orthology.
Class: Metabolism > Metabolism of cofactors and vitamins

NAD biosynthesis, aspartate => quinolinate => NAD (module M00115, complete in this genome)
Step 1: L-Aspartate => Iminoaspartate. L-Aspartate + Oxygen <=> Iminoaspartate + Hydrogen peroxide (R00481, EC 1.4.3.16). Catalysed by L-aspartate oxidase: F504_2407, F504_4759. Alternatively: L-Aspartate + NAD+ <=> Iminoaspartate + NADH + H+ (R07410, EC 1.4.1.21). Catalysed by aspartate dehydrogenase: F504_4495. Alternatively: L-Aspartate + NADP+ <=> Iminoaspartate + NADPH + H+ (R07407, EC 1.4.1.21). Catalysed by aspartate dehydrogenase: F504_4495.
Step 2: Iminoaspartate => Quinolinate. Quinolinate + 2 H2O + Orthophosphate <=> Iminoaspartate + Glycerone phosphate (R04292, EC 2.5.1.72). Catalysed by quinolinate synthase: F504_2409.
Step 3: Quinolinate => Nicotinate D-ribonucleotide. Nicotinate D-ribonucleotide + Diphosphate + CO2 <=> Quinolinate + 5-Phospho-alpha-D-ribose 1-diphosphate (R03348, EC 2.4.2.19). Catalysed by nicotinate-nucleotide pyrophosphorylase (carboxylating): F504_2408.
Step 4: Nicotinate D-ribonucleotide <=> Deamino-NAD+. ATP + Nicotinate D-ribonucleotide <=> Diphosphate + Deamino-NAD+ (R03005, EC 2.7.7.1, 2.7.7.18). Catalysed by nicotinate-nucleotide adenylyltransferase: F504_2150; bifunctional NMN adenylyltransferase/nudix hydrolase: F504_4384.
Step 5: Deamino-NAD+ => NAD+. ATP + Deamino-NAD+ + L-Glutamine + H2O <=> AMP + Diphosphate + NAD+ + L-Glutamate (R00257, EC 6.3.5.1). Catalysed by NAD+ synthase (glutamine-hydrolysing): F504_2296.

Further reactions
* Maleic acid <=> Fumarate (R01087, EC 5.2.1.1). Catalysed by maleate isomerase: F504_1567.
* Succinate semialdehyde => Succinate. Succinate semialdehyde + NAD+ + H2O <=> Succinate + NADH + H+ (R00713, EC 1.2.1.16). Catalysed by succinate-semialdehyde dehydrogenase / glutarate-semialdehyde dehydrogenase: F504_32, F504_5081.
* Succinate semialdehyde => Succinate. Succinate semialdehyde + NADP+ + H2O <=> Succinate + NADPH + H+ (R00714, EC 1.2.1.16, 1.2.1.79). Catalysed by succinate-semialdehyde dehydrogenase / glutarate-semialdehyde dehydrogenase: F504_32, F504_5081.
* Nicotinate D-ribonucleotide <=> Nicotinate. Nicotinate D-ribonucleotide + Diphosphate + ADP + Orthophosphate <=> Nicotinate + 5-Phospho-alpha-D-ribose 1-diphosphate + ATP + H2O + H+ (R01724, EC 6.3.4.21). Catalysed by nicotinate phosphoribosyltransferase: F504_998.
* Nicotinate D-ribonucleotide => Nicotinate D-ribonucleoside. Nicotinate D-ribonucleotide + H2O <=> Nicotinate D-ribonucleoside + Orthophosphate (R03346, EC 3.1.3.5). Catalysed by 5'/3'-nucleotidase: surE (F504_1230).
* Nicotinamide => Nicotinate. Nicotinamide + H2O <=> Nicotinate + Ammonia (R01268, EC 3.5.1.19). Catalysed by nicotinamidase/pyrazinamidase: F504_1629.
* Nicotinamide D-ribonucleotide <=> NAD+. ATP + Nicotinamide D-ribonucleotide <=> Diphosphate + NAD+ (R00137, EC 2.7.7.1, 2.7.7.18). Catalysed by nicotinate-nucleotide adenylyltransferase: F504_2150; bifunctional NMN adenylyltransferase/nudix hydrolase: F504_4384.
* NAD+ => NADP+. ATP + NAD+ <=> ADP + NADP+ (R00104, EC 2.7.1.23). Catalysed by NAD+ kinase: recN (F504_2548).
* NAD+ => Nicotinamide. NAD+ + Histone N6-acetyl-L-lysine + H2O <=> Nicotinamide + Histone-L-lysine + O-Acetyl-ADP-ribose + H+ (R10633, EC 2.3.1.286). Catalysed by NAD-dependent protein deacetylase/lipoamidase: F504_1256.
* NAD+ => Nicotinamide. NAD+ + Protein N6-acetyl-L-lysine + H2O <=> Nicotinamide + Protein lysine + O-Acetyl-ADP-ribose + H+ (R10634, EC 2.3.1.286). Catalysed by NAD-dependent protein deacetylase/lipoamidase: F504_1256.
* NAD+ <=> NADP+. NADPH + NAD+ + H+ <=> NADP+ + NADH + H+ (R13176, EC 7.1.1.1). Catalysed by proton-translocating NAD(P)+ transhydrogenase subunit alpha: F504_2655, F504_2657, F504_4252, F504_4253; proton-translocating NAD(P)+ transhydrogenase subunit beta: F504_2658, F504_4251.
* Nicotinamide D-ribonucleotide <=> Nicotinamide. Nicotinamide D-ribonucleotide + Diphosphate <=> Nicotinamide + 5-Phospho-alpha-D-ribose 1-diphosphate (R01271, EC 2.4.2.12). Catalysed by nicotinamide phosphoribosyltransferase: F504_4383.
* Nicotinamide D-ribonucleotide => Nicotinate D-ribonucleotide. Nicotinamide D-ribonucleotide + H2O <=> Nicotinate D-ribonucleotide + Ammonia (R02322, EC 3.5.1.42). Catalysed by nicotinamide-nucleotide amidase: mutS (F504_2697).
* Nicotinamide D-ribonucleotide => Nicotinamide-beta-riboside. Nicotinamide D-ribonucleotide + H2O <=> Nicotinamide-beta-riboside + Orthophosphate (R02323, EC 3.1.3.5). Catalysed by 5'/3'-nucleotidase: surE.

Modules complete in this genome
* NAD biosynthesis, aspartate => quinolinate => NAD (M00115)
